One subsystem of KBase model GCF_000017305.1, a genome-scale metabolic model of Kineococcus radiotolerans SRS30216 = ATCC BAA-149: 3 reactions and 4 genes.
The model file names no subsystems; reactions are grouped by the subsystem or pathway that their identifiers have in BiGG, VMH, KEGG or MetaCyc, so a group may be only a fragment of its pathway.

- ATP + D-fructose-6-phosphate <-> ADP + H+ + D-fructose-1,6-bisphosphate in the cytosol. ATP:D-fructose-6-phosphate 1-phosphotransferase (EC 2.7.1.11), encoded by KRAD_RS17825.
- H2O + D-fructose-1,6-bisphosphate -> Phosphate + D-fructose-6-phosphate in the cytosol. D-Fructose-1,6-bisphosphate 1-phosphohydrolase (EC 3.1.3.11), encoded by KRAD_RS21580 and KRAD_RS05505.
- D-fructose-1,6-bisphosphate <-> Glycerone-phosphate + Glyceraldehyde3-phosphate in the cytosol. D-fructose-1,6-bisphosphate D-glyceraldehyde-3-phosphate-lyase (glycerone-phosphate-forming) (EC 4.1.2.13), encoded by KRAD_RS13215.

Genes: KRAD_RS17825, KRAD_RS21580, KRAD_RS05505, KRAD_RS13215

Subsystem: Methane metabolism